One subsystem of iFS431_genes2 (IdunBurgos/Ruminiclostridium-cellullolyticum-model-final), a genome-scale metabolic model of an organism or community that the file does not name: 14 reactions and 14 genes.
The model file names no subsystems; reactions are grouped by the subsystem or pathway that their identifiers have in BiGG, VMH, KEGG or MetaCyc, so a group may be only a fragment of its pathway.

1. Hexokinase (D-glucose:ATP), EC 2.7.1.1, 2.7.1.2
   ATP C10H12N5O13P3 + D-Glucose -> ADP C10H12N5O10P2 + D-Glucose 6-phosphate + H+  (cell)
   Genes: Ccel_3221

2. Glucose-6-phosphate isomerase, EC 5.3.1.9
   D-Glucose 6-phosphate <-> D-Fructose 6-phosphate  (cell)
   Genes: Ccel_1445

3. Phosphofructokinase, EC 2.7.1.11
   ATP C10H12N5O13P3 + D-Fructose 6-phosphate -> ADP C10H12N5O10P2 + D-Fructose 1,6-bisphosphate + H+  (cell)
   Genes: Ccel_2223 or Ccel_2612

4. Fructose-bisphosphate aldolase, EC 4.1.2.13
   D-Fructose 1,6-bisphosphate <-> Dihydroxyacetone phosphate + Glyceraldehyde 3-phosphate  (cell)

5. Triose-phosphate isomerase, EC 5.3.1.1
   Dihydroxyacetone phosphate <-> Glyceraldehyde 3-phosphate  (cell)
   Genes: Ccel_2260

6. Glyceraldehyde-3-phosphate dehydrogenase, EC 1.2.1.12, 1.2.1.59
   Glyceraldehyde 3-phosphate + NAD+ + Phosphate <-> a_13dpg + H+ + NADH  (cell)
   Genes: Ccel_2275

7. Phosphoglycerate kinase, EC 2.7.2.3
   a_3pg + ATP C10H12N5O13P3 <-> a_13dpg + ADP C10H12N5O10P2  (cell)
   Genes: Ccel_2260

8. Phosphoglycerate mutase, EC 5.4.2.1, 5.4.2.11, 5.4.2.12
   a_3pg <-> a_2pg  (cell)
   Genes: Ccel_0619 or Ccel_2140 or Ccel_2259

9. Enolase, EC 4.2.1.11
   a_2pg <-> H2O + Phosphoenolpyruvate  (cell)
   Genes: Ccel_2254

10. Pyruvate kinase, EC 2.7.1.40
   ADP C10H12N5O10P2 + H+ + Phosphoenolpyruvate -> ATP C10H12N5O13P3 + Pyruvate  (cell)
   Genes: Ccel_2569

11. L-lactate dehydrogenase, EC 1.1.1.27
   L-Lactate + NAD+ <-> H+ + NADH + Pyruvate  (cell)
   Genes: Ccel_2485 or Ccel_0137

12. Glucose-1-phosphate adenylyltransferase, EC 2.7.7.27
   ATP C10H12N5O13P3 + D-Glucose 1-phosphate + H+ -> ADPglucose C16H23N5O15P2 + Diphosphate  (cell)

13. Glycogen synthase (ADPGlc), EC 2.4.1.21
   ADPglucose C16H23N5O15P2 -> ADP C10H12N5O10P2 + Glycogen C6H10O5 + H+  (cell)

14. Glycogen phosphorylase
   Glycogen C6H10O5 + Phosphate -> D-Glucose 1-phosphate  (cell)
   Genes: Ccel_2215

Genes: Ccel_3221, Ccel_1445, Ccel_2223, Ccel_2612, Ccel_2260, Ccel_2215, Ccel_2275, Ccel_0619, Ccel_2140, Ccel_2259, Ccel_2254, Ccel_2569, Ccel_2485, Ccel_0137

Subsystem: Glycolysis / Gluconeogenesis